Cardiolipin Biosynthesis CL(14:0/18:1(11Z)/18:2(9Z,12Z)/18:3(9Z,12Z,15Z)) (SMP0083147, PW084165)

Organism: Caenorhabditis elegans
Category: Metabolite Pathway / Metabolic

Summary
Cardiolipin (CL) is an important component of the inner mitochondrial membrane where it constitutes about 20% of the total lipid composition. It is essential for the optimal function of numerous enzymes that are involved in mitochondrial energy metabolism (Wikipedia). Cardiolipin biosynthesis occurs mainly in the mitochondria, but there also exists an alternative synthesis route for CDP-diacylglycerol that takes place in the endoplasmic reticulum. This second route may supplement this pathway. All membrane-localized enzymes are coloured dark green in the image. First, dihydroxyacetone phosphate (or glycerone phosphate) from glycolysis is used by the cytosolic enzyme glycerol-3-phosphate dehydrogenase [NAD(+)] to synthesize sn-glycerol 3-phosphate. Second, the mitochondrial outer membrane enzyme glycerol-3-phosphate acyltransferase esterifies an acyl-group to the sn-1 position of sn-glycerol 3-phosphate to form 1-acyl-sn-glycerol 3-phosphate (lysophosphatidic acid or LPA). Third, the enzyme 1-acyl-sn-glycerol-3-phosphate acyltransferase converts LPA into phosphatidic acid (PA or 1,2-diacyl-sn-glycerol 3-phosphate) by esterifying an acyl-group to the sn-2 position of the glycerol backbone. PA is then transferred to the inner mitochondrial membrane to continue cardiolipin synthesis. Fourth, magnesium-dependent phosphatidate cytidylyltransferase catalyzes the conversion of PA into CDP-diacylglycerol. Fifth, CDP-diacylglycerol--glycerol-3-phosphate 3-phosphatidyltransferase synthesizes phosphatidylglycerophosphate (PGP). Sixth, phosphatidylglycerophosphatase and protein-tyrosine phosphatase dephosphorylates PGP to form phosphatidylglycerol (PG). Last, cardiolipin synthase catalyzes the synthesis of cardiolipin by transferring a phosphatidyl group from a second CDP-diacylglycerol to PG.

Reactions and transport
1. NADH + Dihydroxyacetone phosphate + Hydrogen Ion => NAD + Glycerol 3-phosphate; enzyme: Glycerol-3-phosphate dehydrogenase [NAD(+)], cytoplasmic (gpdh-2)
2. Tetradecanoyl-CoA + Glycerol 3-phosphate => Coenzyme A + LPA(14:0/0:0); enzyme: Probable glycerol-3-phosphate acyltransferase, mitochondrial (acl-6)
3. LPA(14:0/0:0) + cis-Vaccenoyl-CoA => Coenzyme A + PA(14:0/18:1(11Z)); enzyme: Putative 1-acyl-sn-glycerol-3-phosphate acyltransferase acl-1 (acl-1)
4. Transport: PA(14:0/18:1(11Z)) [Mitochondrial Outer Membrane] => PA(14:0/18:1(11Z)) [Mitochondrial Inner Membrane]
5. Cytidine triphosphate + PA(14:0/18:1(11Z)) => CDP-DG(14:0/18:1(11Z)) + Pyrophosphate; enzyme: Phosphatidate cytidylyltransferase (cdgs-1); EC 2.7.7.41
6. CDP-DG(14:0/18:1(11Z)) + Glycerol 3-phosphate => Cytidine monophosphate + PGP(14:0/18:1(11Z)); enzyme: CDP-diacylglycerol--glycerol-3-phosphate 3-phosphatidyltransferase (pgs-1); EC 2.7.8.5
7. Water + PGP(14:0/18:1(11Z)) => Phosphate + PG(14:0/18:1(11Z)); enzyme: Uncharacterized protein (F13D11.3)
8. CDP-DG(18:2(9Z,12Z)/18:3(9Z,12Z,15Z)) + PG(14:0/18:1(11Z)) => Cytidine monophosphate + CL(14:0/18:1(11Z)/18:2(9Z,12Z)/18:3(9Z,12Z,15Z)); enzyme: Probable cardiolipin synthase (CMP-forming) (crls-1)

Linked pathways
Glycolysis via Dihydroxyacetone phosphate

Proteins
Probable glycerol-3-phosphate dehydrogenase 2 (gpdh-2, P34517); Probable cardiolipin synthase (CMP-forming) (crls-1, O01916); Uncharacterized protein (F13D11.3, Q19388); CDP-diacylglycerol--glycerol-3-phosphate 3-phosphatidyltransferase (pgs-1, Q9BL79); Phosphatidate cytidylyltransferase (cdgs-1, P53439); Putative 1-acyl-sn-glycerol-3-phosphate acyltransferase acl-1 (acl-1, Q93841); Probable glycerol-3-phosphate acyltransferase, mitochondrial (acl-6, Q22949)

Metabolites
CDP-DG(14:0/18:1(11Z)); CDP-DG(18:2(9Z,12Z)/18:3(9Z,12Z,15Z)); CL(14:0/18:1(11Z)/18:2(9Z,12Z)/18:3(9Z,12Z,15Z)); Coenzyme A; Cytidine monophosphate; Cytidine triphosphate; Dihydroxyacetone phosphate; Glycerol 3-phosphate; Hydrogen Ion; LPA(14:0/0:0); NAD; NADH; PA(14:0/18:1(11Z)); PG(14:0/18:1(11Z)); PGP(14:0/18:1(11Z)); Phosphate; Pyrophosphate; Tetradecanoyl-CoA; Water; cis-Vaccenoyl-CoA

References
PMID 22409430, PMID 28978773, PMID 26121959, PMID 7906398, PMID 9851916, PMID 24449268